Glutamate Metabolism in Klebsiella pneumoniae strain KP12778
Subsystem of iYL1228 strain model KP12778, a genome-scale metabolic model of Klebsiella pneumoniae strain KP12778. It holds 5 reactions and 7 genes.

- L-Glutamine + H2O => L-Glutamate + Ammonium in the cytosol. Glutaminase (EC 1.4.1.13, 1.4.7.1, 3.5.1.2), encoded by pabB or yneH.
- L-Glutamate + H2O + NAD+ <=> 2-Oxoglutarate + H+ + NADH + Ammonium in the cytosol. Glutamate dehydrogenase  NAD (EC 1.4.1.2, 1.4.1.3, 1.4.1.4), encoded by gdhA or KPN_01492.
- L-Glutamate + H2O + NADP+ <=> 2-Oxoglutarate + H+ + NADPH + Ammonium in the cytosol. Glutamate dehydrogenase (NADP) (EC 1.4.1.13, 1.4.1.3, 1.4.1.4), encoded by gdhA or KPN_01492.
- 2-Oxoglutarate + L-Glutamine + H+ + NADPH => 2 L-Glutamate + NADP+ in the cytosol. Glutamate synthase (NADPH) (EC 1.4.1.13), encoded by gltB and gltD.
- L-Glutamine + H2O => L-Glutamate + Ammonium in the periplasm. Glutaminase (EC 1.4.1.13, 1.4.7.1, 3.5.1.2), encoded by KPN_01165.